AGORA2 Enterococcus faecalis Com7: Vitamin B6 metabolism
Organism: Enterococcus faecalis Com7
3 reactions and 4 genes.

reaction | equation | compartment | EC | gene rule | PMID
4-Hydroxy-L-threonine synthase | H2O + O-Phospho-4-hydroxy-L-threonine => 4-Hydroxy-L-threonine + phosphate | cytosol | 4.2.3.1 | WOI_RS13980 | -
Erythronate 4-phosphate (4per) dehydrogenase | 4-Phospho-D-erythronate + NAD+ <=> H+ + NADH + 2-Oxo-3-hydroxy-4-phosphobutanoate | cytosol | 1.1.1.290 | 1169306.3.2725_4.peg | -
Pyridoxal Kinase | ATP + Pyridoxal => ADP + H+ + Pyridoxal 5-phosphate | cytosol | 2.7.1.35 | 1169306.3.1832_12.peg or 1169306.3.185_12.peg | -

Genes: WOI_RS13980, 1169306.3.2725_4.peg, 1169306.3.1832_12.peg, 1169306.3.185_12.peg